AGORA2 Bacillus cereus BAG5X12 1: Steroid metabolism
Organism: Bacillus cereus BAG5X12 1
4 reactions and 5 genes.

1. Acetyl-CoA:cortisol O-acetyltransferase (ACCOACORAT)
   Acetyl-CoA + cortisol ⇌ CoA + Hydrocortisone acetate  (cytosol)
   Genes: WP_000476497.1

2. 3alpha,7alpha,24-trihydroxy-5beta-cholestanoyl-CoA oxidoreductase (NAD) (CE5166OR)
   25(S)-trihydroxycoprostanoyl-CoA + NAD+ ⇌ 3a,7a-Dihydroxy-5b-24-oxocholestanoyl-CoA + H+ + NADH  (cytosol)
   Genes: WP_000486376.1 or IEG_RS23285

3. cholesterol ester acylhydrolase (CHEAH)
   H2O + cholesterol ester ⇌ R total 2 position + cholesterol + H+  (cytosol)
   Genes: IEG_RS11945

4. ergosterol:NADP+ D24(241)-oxidoreductase (ERGTLOR)
   Ergosterol + NADP+ ⇌ Ergosta-5,7,22,24,(28)-tetraen-3beta-ol + H+ + NADPH  (cytosol)
   Genes: WP_000008042.1

Genes: WP_000476497.1, WP_000486376.1, IEG_RS23285, IEG_RS11945, WP_000008042.1